Model Exported from COBRA Toolbox (emilpaulitz/PCM): MetaCyc:superoxide radicals degradation
Organism: an organism or community that the file does not name
3 reactions and 1 gene.

reaction | equation | compartment | EC | gene rule | PMID
R00009: hydrogen-peroxide:hydrogen-peroxide oxidoreductase | 2 Hydrogen peroxide + 0.447731 prot_standard -> 2 H2O, water + O2, oxygen | chloroplast | 1.11.1.21, 1.11.1.6 | - | -
R00275_REV: superoxide:superoxide oxidoreductase (reversible) | O2, oxygen + Hydrogen peroxide + 5.09417e-05 prot_G00428 -> 2 H+, proton + 2 Superoxide | chloroplast | 1.15.1.1 | ATShahdara_2G26790 | -
R00275: superoxide:superoxide oxidoreductase | 2 H+, proton + 2 Superoxide + 5.09417e-05 prot_G00428 -> O2, oxygen + Hydrogen peroxide | chloroplast | 1.15.1.1 | ATShahdara_2G26790 | -